Degradation of aromatic compounds - Acinetobacter indicus
KEGG pathway aid01220
Organism: Acinetobacter indicus (Prokaryotes > Bacteria > other Gammaproteobacteria > Acinetobacter)
Projected from a reference pathway through KEGG orthologs, so not all of it need apply to this organism.
Class: Pathway map

## Benzoate degradation, benzoate => catechol / methylbenzoate => methylcatechol (module M00551, complete in this genome)
1) Benzoate => (1R,6S)-1,6-Dihydroxycyclohexa-2,4-diene-1-carboxylate. Benzoate + NADH + H+ + Oxygen <=> (1R,6S)-1,6-Dihydroxycyclohexa-2,4-diene-1-carboxylate + NAD+ (R05621, EC 1.14.12.10). Catalysed by benzoate/toluate 1,2-dioxygenase subunit alpha: benA (CTZ23_07115); benzoate/toluate 1,2-dioxygenase subunit beta: benB (CTZ23_07110); benzoate/toluate 1,2-dioxygenase reductase component: CTZ23_07105.
2) (1R,6S)-1,6-Dihydroxycyclohexa-2,4-diene-1-carboxylate => Catechol. (1R,6S)-1,6-Dihydroxycyclohexa-2,4-diene-1-carboxylate + NAD+ <=> Catechol + NADH + CO2 + H+ (R00813, EC 1.3.1.25). Catalysed by dihydroxycyclohexadiene carboxylate dehydrogenase: CTZ23_07100.
3) New starting compound: Toluate => cis-1,2-Dihydroxy-4-methylcyclohexa-3,5-diene-1-carboxylate. Toluate + Oxygen + NADH + H+ <=> cis-1,2-Dihydroxy-4-methylcyclohexa-3,5-diene-1-carboxylate + NAD+ (R05290, EC 1.14.12.-). Catalysed by benzoate/toluate 1,2-dioxygenase subunit alpha: benA; benzoate/toluate 1,2-dioxygenase subunit beta: benB; benzoate/toluate 1,2-dioxygenase reductase component: CTZ23_07105.
4) cis-1,2-Dihydroxy-4-methylcyclohexa-3,5-diene-1-carboxylate => 4-Methylcatechol. cis-1,2-Dihydroxy-4-methylcyclohexa-3,5-diene-1-carboxylate + NAD+ <=> 4-Methylcatechol + CO2 + NADH + H+ (R05292, EC 1.3.1.67). Catalysed by dihydroxycyclohexadiene carboxylate dehydrogenase: CTZ23_07100.
5) New starting compound: o-Toluate => 1,2-Dihydroxy-6-methylcyclohexa-3,5-dienecarboxylate. o-Toluate + Oxygen + NADH + H+ <=> 1,2-Dihydroxy-6-methylcyclohexa-3,5-dienecarboxylate + NAD+ (R05428, EC 1.14.12.-). Catalysed by benzoate/toluate 1,2-dioxygenase subunit alpha: benA; benzoate/toluate 1,2-dioxygenase subunit beta: benB; benzoate/toluate 1,2-dioxygenase reductase component: CTZ23_07105.
6) 1,2-Dihydroxy-6-methylcyclohexa-3,5-dienecarboxylate => 2,3-Dihydroxytoluene. 1,2-Dihydroxy-6-methylcyclohexa-3,5-dienecarboxylate + NAD+ <=> 2,3-Dihydroxytoluene + NADH + CO2 + H+ (R05314, EC 1.3.1.68). Catalysed by dihydroxycyclohexadiene carboxylate dehydrogenase: CTZ23_07100.
7) New starting compound: m-Methylbenzoate => 1,6-Dihydroxy-5-methylcyclohexa-2,4-dienecarboxylate. m-Methylbenzoate + NADH + Oxygen + H+ <=> 1,6-Dihydroxy-5-methylcyclohexa-2,4-dienecarboxylate + NAD+ (R05665, EC 1.14.12.-). Catalysed by benzoate/toluate 1,2-dioxygenase subunit alpha: benA; benzoate/toluate 1,2-dioxygenase subunit beta: benB; benzoate/toluate 1,2-dioxygenase reductase component: CTZ23_07105.
8) 1,6-Dihydroxy-5-methylcyclohexa-2,4-dienecarboxylate => 2,3-Dihydroxytoluene. 1,6-Dihydroxy-5-methylcyclohexa-2,4-dienecarboxylate + NAD+ <=> 2,3-Dihydroxytoluene + CO2 + NADH + H+ (R05309, EC 1.3.1.-). Catalysed by dihydroxycyclohexadiene carboxylate dehydrogenase: CTZ23_07100.

## Catechol ortho-cleavage, catechol => 3-oxoadipate (module M00568, complete in this genome)
1) Catechol => cis,cis-Muconate. Catechol + Oxygen <=> cis,cis-Muconate (R00817, EC 1.13.11.1). Catalysed by catechol 1,2-dioxygenase: catA (CTZ23_07120).
2) cis,cis-Muconate <=> (S)-5-Oxo-2,5-dihydrofuran-2-acetate (R06989, EC 5.5.1.1). Catalysed by muconate cycloisomerase: CTZ23_07130.
3) (S)-5-Oxo-2,5-dihydrofuran-2-acetate <=> 2-Oxo-2,3-dihydrofuran-5-acetate (R06990, EC 5.3.3.4). Catalysed by muconolactone D-isomerase: catC (CTZ23_07125).
4) 2-Oxo-2,3-dihydrofuran-5-acetate => 3-Oxoadipate. 2-Oxo-2,3-dihydrofuran-5-acetate + H2O <=> 3-Oxoadipate (R02991, EC 3.1.1.24). Catalysed by 3-oxoadipate enol-lactonase: pcaD (CTZ23_07075).

## Further reactions
5-Carboxymethyl-2-hydroxymuconate <=> 5-Carboxy-2-oxohept-3-enedioate (R04379, EC 5.3.3.10). Catalysed by 5-carboxymethyl-2-hydroxymuconate isomerase: CTZ23_11560.
4-Methylcatechol => 3-Methyl-cis,cis-hexadienedioate. 4-Methylcatechol + Oxygen <=> 3-Methyl-cis,cis-hexadienedioate (R05299, EC 1.13.11.1). Catalysed by catechol 1,2-dioxygenase: catA.
3-Methyl-cis,cis-hexadienedioate <=> 3-Methylmuconolactone (R09229, EC 5.5.1.1). Catalysed by muconate cycloisomerase: CTZ23_07130.
Toluate => cis-1,2-Dihydroxy-4-methylcyclohexa-3,5-diene-1-carboxylate. Toluate + Oxygen + NADPH + H+ <=> cis-1,2-Dihydroxy-4-methylcyclohexa-3,5-diene-1-carboxylate + NADP+ (R05291, EC 1.14.12.-). Catalysed by benzoate/toluate 1,2-dioxygenase subunit alpha: benA; benzoate/toluate 1,2-dioxygenase subunit beta: benB; benzoate/toluate 1,2-dioxygenase reductase component: CTZ23_07105.
cis-1,2-Dihydroxy-4-methylcyclohexa-3,5-diene-1-carboxylate => 4-Methylcatechol. cis-1,2-Dihydroxy-4-methylcyclohexa-3,5-diene-1-carboxylate + NADP+ <=> 4-Methylcatechol + CO2 + NADPH + H+ (R05293, EC 1.3.1.67). Catalysed by dihydroxycyclohexadiene carboxylate dehydrogenase: CTZ23_07100.
2-Carboxy-2,5-dihydro-5-oxofuran-2-acetate => 2-Oxo-2,3-dihydrofuran-5-acetate. 2-Carboxy-2,5-dihydro-5-oxofuran-2-acetate <=> 2-Oxo-2,3-dihydrofuran-5-acetate + CO2 (R03470, EC 4.1.1.44). Catalysed by 4-carboxymuconolactone decarboxylase: CTZ23_04930.
Benzoate => (1R,6S)-1,6-Dihydroxycyclohexa-2,4-diene-1-carboxylate. Benzoate + NADPH + H+ + Oxygen <=> (1R,6S)-1,6-Dihydroxycyclohexa-2,4-diene-1-carboxylate + NADP+ (R05622, EC 1.14.12.10). Catalysed by benzoate/toluate 1,2-dioxygenase subunit alpha: benA; benzoate/toluate 1,2-dioxygenase subunit beta: benB; benzoate/toluate 1,2-dioxygenase reductase component: CTZ23_07105.
1-Hydroxymethylnaphthalene => 1-Naphthaldehyde. 1-Hydroxymethylnaphthalene + NAD+ <=> 1-Naphthaldehyde + NADH + H+ (R06917, EC 1.1.1.1). Catalysed by S-(hydroxymethyl)glutathione dehydrogenase / alcohol dehydrogenase: CTZ23_02555, CTZ23_06885; alcohol dehydrogenase: CTZ23_08190.
(2-Naphthyl)methanol => 2-Naphthaldehyde. (2-Naphthyl)methanol + NAD+ <=> 2-Naphthaldehyde + NADH + H+ (R06927, EC 1.1.1.1). Catalysed by S-(hydroxymethyl)glutathione dehydrogenase / alcohol dehydrogenase: CTZ23_02555, CTZ23_06885; alcohol dehydrogenase: CTZ23_08190.
2-Fluorobenzoate => 6-Fluorocyclohexadiene-cis,cis-1,2-diol-1-carboxylate. 2-Fluorobenzoate + NADH + H+ + Oxygen <=> 6-Fluorocyclohexadiene-cis,cis-1,2-diol-1-carboxylate + NAD+ (R08101, EC 1.14.12.10). Catalysed by benzoate/toluate 1,2-dioxygenase subunit alpha: benA; benzoate/toluate 1,2-dioxygenase subunit beta: benB; benzoate/toluate 1,2-dioxygenase reductase component: CTZ23_07105.
3-Fluorobenzoate => 5-Fluorocyclohexadiene-cis,cis-1,2-diol-1-carboxylate. 3-Fluorobenzoate + NADH + H+ + Oxygen <=> 5-Fluorocyclohexadiene-cis,cis-1,2-diol-1-carboxylate + NAD+ (R08109, EC 1.14.12.10). Catalysed by benzoate/toluate 1,2-dioxygenase subunit alpha: benA; benzoate/toluate 1,2-dioxygenase subunit beta: benB; benzoate/toluate 1,2-dioxygenase reductase component: CTZ23_07105.
5-Fluorocyclohexadiene-cis,cis-1,2-diol-1-carboxylate => 4-Fluorocatechol. 5-Fluorocyclohexadiene-cis,cis-1,2-diol-1-carboxylate + NAD+ <=> 4-Fluorocatechol + NADH + CO2 + H+ (R08112, EC 1.3.1.25). Catalysed by dihydroxycyclohexadiene carboxylate dehydrogenase: CTZ23_07100.
4-Fluorobenzoate => 4-Fluorocyclohexadiene-cis,cis-1,2-diol-1-carboxylate. 4-Fluorobenzoate + NADH + H+ + Oxygen <=> 4-Fluorocyclohexadiene-cis,cis-1,2-diol-1-carboxylate + NAD+ (R08110, EC 1.14.12.10). Catalysed by benzoate/toluate 1,2-dioxygenase subunit alpha: benA; benzoate/toluate 1,2-dioxygenase subunit beta: benB; benzoate/toluate 1,2-dioxygenase reductase component: CTZ23_07105.
4-Fluorocyclohexadiene-cis,cis-1,2-diol-1-carboxylate => 4-Fluorocatechol. 4-Fluorocyclohexadiene-cis,cis-1,2-diol-1-carboxylate + NAD+ <=> 4-Fluorocatechol + NADH + CO2 + H+ (R08113, EC 1.3.1.25). Catalysed by dihydroxycyclohexadiene carboxylate dehydrogenase: CTZ23_07100.

## Modules complete in this genome
Benzoate degradation, benzoate => catechol / methylbenzoate => methylcatechol (M00551)
Catechol ortho-cleavage, catechol => 3-oxoadipate (M00568)
